A KEGG organism pathway
Organism: Salmonella enterica subsp. enterica serovar Enteritidis EC20090332 (Prokaryotes > Bacteria > Enterobacteria > Salmonella)
Projected from a reference pathway through KEGG orthologs, so not all of it need apply to this organism.

Reaction sequence 1:
Step 1: Malonyl-[acyl-carrier protein] => Malonyl-[acp] methyl ester. S-Adenosyl-L-methionine + Malonyl-[acyl-carrier protein] <=> S-Adenosyl-L-homocysteine + Malonyl-[acp] methyl ester (R09543, EC 2.1.1.197). Catalysed by malonyl-CoA O-methyltransferase: AU39_03845.
Step 2: Malonyl-[acp] methyl ester => 3-Ketoglutaryl-[acp] methyl ester. Malonyl-[acp] methyl ester + Malonyl-[acyl-carrier protein] <=> 3-Ketoglutaryl-[acp] methyl ester + CO2 + Acyl-carrier protein (R10115, EC 2.3.1.179, 2.3.1.41). Catalysed by 3-oxoacyl-[acyl-carrier-protein] synthase I: AU39_11950; 3-oxoacyl-[acyl-carrier-protein] synthase II: AU39_09595.
Step 3: 3-Ketoglutaryl-[acp] methyl ester => 3-Hydroxyglutaryl-[acp] methyl ester. 3-Ketoglutaryl-[acp] methyl ester + NADPH + H+ <=> 3-Hydroxyglutaryl-[acp] methyl ester + NADP+ (R10116, EC 1.1.1.100). Catalysed by 3-oxoacyl-[acyl-carrier protein] reductase: fabG (AU39_09605).
Step 4: 3-Hydroxyglutaryl-[acp] methyl ester => Enoylglutaryl-[acp] methyl ester. 3-Hydroxyglutaryl-[acp] methyl ester <=> Enoylglutaryl-[acp] methyl ester + H2O (R10117, EC 4.2.1.59). Catalysed by 3-hydroxyacyl-[acyl-carrier-protein] dehydratase: AU39_01160.
Step 5: Enoylglutaryl-[acp] methyl ester => Glutaryl-[acp] methyl ester. Enoylglutaryl-[acp] methyl ester + NADPH + H+ <=> Glutaryl-[acp] methyl ester + NADP+ (R10118, EC 1.3.1.10). Catalysed by enoyl-[acyl-carrier protein] reductase I: AU39_06875.
Step 6: Glutaryl-[acp] methyl ester => 3-Ketopimeloyl-[acp] methyl ester. Glutaryl-[acp] methyl ester + Malonyl-[acyl-carrier protein] <=> 3-Ketopimeloyl-[acp] methyl ester + CO2 + Acyl-carrier protein (R10119, EC 2.3.1.179, 2.3.1.41). Catalysed by 3-oxoacyl-[acyl-carrier-protein] synthase I: AU39_11950; 3-oxoacyl-[acyl-carrier-protein] synthase II: AU39_09595.
Step 7: 3-Ketopimeloyl-[acp] methyl ester => 3-Hydroxypimeloyl-[acp] methyl ester. 3-Ketopimeloyl-[acp] methyl ester + NADPH + H+ <=> 3-Hydroxypimeloyl-[acp] methyl ester + NADP+ (R10120, EC 1.1.1.100). Catalysed by 3-oxoacyl-[acyl-carrier protein] reductase: fabG.
Step 8: 3-Hydroxypimeloyl-[acp] methyl ester => Enoylpimeloyl-[acp] methyl ester. 3-Hydroxypimeloyl-[acp] methyl ester <=> Enoylpimeloyl-[acp] methyl ester + H2O (R10121, EC 4.2.1.59). Catalysed by 3-hydroxyacyl-[acyl-carrier-protein] dehydratase: AU39_01160.
Step 9: Enoylpimeloyl-[acp] methyl ester => Pimeloyl-[acyl-carrier protein] methyl ester. Enoylpimeloyl-[acp] methyl ester + NADPH + H+ <=> Pimeloyl-[acyl-carrier protein] methyl ester + NADP+ (R10122, EC 1.3.1.10). Catalysed by enoyl-[acyl-carrier protein] reductase I: AU39_06875.
Step 10: Pimeloyl-[acyl-carrier protein] methyl ester => Pimeloyl-[acyl-carrier protein]. Pimeloyl-[acyl-carrier protein] methyl ester + H2O <=> Pimeloyl-[acyl-carrier protein] + Methanol (R09725, EC 3.1.1.85). Catalysed by pimeloyl-[acyl-carrier protein] methyl ester esterase: AU39_17210.

Reaction sequence 2:
Step 1: Pimeloyl-[acyl-carrier protein] => 8-Amino-7-oxononanoate. Pimeloyl-[acyl-carrier protein] + L-Alanine <=> 8-Amino-7-oxononanoate + Acyl-carrier protein + CO2 (R10124, EC 2.3.1.47). Catalysed by 8-amino-7-oxononanoate synthase: AU39_03840.
Step 2: New starting compound: Pimeloyl-CoA => 8-Amino-7-oxononanoate. Pimeloyl-CoA + L-Alanine <=> 8-Amino-7-oxononanoate + CoA + CO2 (R03210, EC 2.3.1.47). Catalysed by 8-amino-7-oxononanoate synthase: AU39_03840.
Step 3: 8-Amino-7-oxononanoate => 7,8-Diaminononanoate. S-Adenosyl-L-methionine + 8-Amino-7-oxononanoate <=> S-Adenosyl-4-methylthio-2-oxobutanoate + 7,8-Diaminononanoate (R03231, EC 2.6.1.62). Catalysed by adenosylmethionine---8-amino-7-oxononanoate aminotransferase: AU39_03830.
Step 4: 7,8-Diaminononanoate => Dethiobiotin. ATP + 7,8-Diaminononanoate + CO2 <=> ADP + Orthophosphate + Dethiobiotin (R03182, EC 6.3.3.3). Catalysed by dethiobiotin synthetase: bioD (AU39_03850), AU39_08075.
Step 5: Dethiobiotin => Biotin. Dethiobiotin + Sulfur donor + 2 S-Adenosyl-L-methionine + 2 e- + 2 H+ <=> Biotin + 2 L-Methionine + 2 5'-Deoxyadenosine (R01078, EC 2.8.1.6). Catalysed by biotin synthase: AU39_03835.

Further reactions:
* 8-Amino-7-(carboxyamino)nonanoate => Dethiobiotin. 8-Amino-7-(carboxyamino)nonanoate + ATP <=> Dethiobiotin + ADP + Orthophosphate (R12934, EC 6.3.3.3). Catalysed by dethiobiotin synthetase: bioD, AU39_08075.
* Biotin => Biotinyl-5'-AMP. ATP + Biotin <=> Diphosphate + Biotinyl-5'-AMP (R01074, EC 6.3.4.15). Catalysed by BirA family transcriptional regulator, biotin operon repressor / biotin---[acetyl-CoA-carboxylase] ligase: AU39_20355.
* Biotinyl-5'-AMP => Holo-[carboxylase]. Biotinyl-5'-AMP + Apo-[carboxylase] <=> AMP + Holo-[carboxylase] (R05145, EC 6.3.4.15). Catalysed by BirA family transcriptional regulator, biotin operon repressor / biotin---[acetyl-CoA-carboxylase] ligase: AU39_20355.
* Biotin sulfoxide => Biotin. Biotin sulfoxide + NADPH + H+ <=> Biotin + NADP+ + H2O (R10127, EC 1.-.-.-). Catalysed by biotin/methionine sulfoxide reductase: AU39_17900.

This pathway is Biotin metabolism - Salmonella enterica subsp. enterica serovar Enteritidis EC20090332.
KEGG pathway senv00780
Class: Metabolism > Metabolism of cofactors and vitamins

Modules complete in this genome:
* Biotin biosynthesis, pimeloyl-ACP/CoA => biotin (M00123)
* Pimeloyl-ACP biosynthesis, BioC-BioH pathway, malonyl-ACP => pimeloyl-ACP (M00572)
